One subsystem of SRR9274702.asm1 (Gibbons-Lab/2021_microbiome_course_data), a genome-scale metabolic model of an organism or community that the file does not name: 3 reactions and 2 genes.
The model file names no subsystems; reactions are grouped by the subsystem or pathway that their identifiers have in BiGG, VMH, KEGG or MetaCyc, so a group may be only a fragment of its pathway.

1. L-aspartate oxidase, EC 1.4.1.21
   L-Aspartate + NAD+ => 2 H+ + Iminoaspartate + NADH  (cytosol)
   Genes: k141_65_126

2. L-aspartate oxidase, EC 1.4.1.21
   L-Aspartate + NADP+ => 2 H+ + Iminoaspartate + NADPH  (cytosol)
   Genes: k141_65_126

3. NAPRTase (rev), EC 2.4.2.11
   H+ + Nicotinate + 5-Phospho-alpha-D-ribose 1-diphosphate <=> Nicotinate D-ribonucleotide + Diphosphate  (cytosol)
   Genes: k141_70_1

Subsystem: Nicotinate and nicotinamide metabolism